Transport, extracellular in an organism or community that the file does not name
Subsystem of SRR9220658.asm1 (Gibbons-Lab/2021_microbiome_course_data), a genome-scale metabolic model of an organism or community that the file does not name. It holds 63 reactions and 74 genes.
The model file names no subsystems; reactions are grouped by the subsystem or pathway that their identifiers have in BiGG, VMH, KEGG or MetaCyc, so a group may be only a fragment of its pathway.

reaction | equation | compartment | EC | gene rule | PMID
ABUTt2r: 4 aminobutyrate reversible transport in via proton symport | 4-Aminobutanoate [extracellular space] + H+ [extracellular space] => 4-Aminobutanoate [cytosol] + H+ [cytosol] | several | - | k141_145_335 | -
ACALDt: Acetaldehyde reversible transport | Acetaldehyde [extracellular space] <=> Acetaldehyde [cytosol] | several | - | none (spontaneous) | -
ACMANApts: N-acetyl-D-mannosamine transport via PTS | N-Acetyl-D-mannosamine [extracellular space] + Phosphoenolpyruvate [cytosol] => N-Acetyl-D-mannosamine 6-phosphate [cytosol] + Pyruvate [cytosol] | several | - | k141_146_83 or k141_168_49 | -
ACtr: Acetate transporter | Acetate [extracellular space] => Acetate [cytosol] | several | - | k141_168_177 | -
AKGt2r: 2 oxoglutarate reversible transport via symport | 2-Oxoglutarate [extracellular space] + H+ [extracellular space] => 2-Oxoglutarate [cytosol] + H+ [cytosol] | several | - | k141_123_53 or k141_26_1 or k141_40_36 | -
ALAt2r: L alanine reversible transport via proton symport | L-Alanine [extracellular space] + H+ [extracellular space] => L-Alanine [cytosol] + H+ [cytosol] | several | - | k141_168_174 or k141_191_62 or k141_96_95 | -
ALAt4: Alanine-Sodium symporter | L-Alanine [extracellular space] + Sodium [extracellular space] => L-Alanine [cytosol] + Sodium [cytosol] | several | - | k141_168_174 or k141_191_62 or k141_203_9 | -
ARGt2r: L arganine reversible transport via proton symport | L-Arginine [extracellular space] + H+ [extracellular space] => L-Arginine [cytosol] + H+ [cytosol] | several | - | k141_203_9 or k141_20_7 or k141_96_95 | -
ARGt5r: ARGtiDF | L-Arginine [extracellular space] <=> L-Arginine [cytosol] | several | - | k141_203_9 | -
BZt: Benzoate transport (diffusion) | Benzoate [extracellular space] <=> Benzoate [cytosol] | several | - | none (spontaneous) | -
CHLt2: Choline transport via proton symport | Choline [extracellular space] + H+ [extracellular space] => Choline [cytosol] + H+ [cytosol] | several | - | k141_198_4 or k141_203_176 or k141_93_189 | -
CO2t: CO2 transporter via diffusion | CO2 [extracellular space] <=> CO2 [cytosol] | several | - | k141_209_80 (can also be spontaneous) | -
CYSt2r: L cysteine reversible transport via proton symport | L-Cysteine [extracellular space] + H+ [extracellular space] => L-Cysteine [cytosol] + H+ [cytosol] | several | - | k141_93_118 | -
CYTDt4: Cytidine transport in via sodium symport | Cytidine [extracellular space] + Sodium [extracellular space] => Cytidine [cytosol] + Sodium [cytosol] | several | - | k141_146_97 or k141_96_87 | -
DADNt2: Deoxyadenosine transport in via proton symport | Deoxyadenosine [extracellular space] + H+ [extracellular space] => Deoxyadenosine [cytosol] + H+ [cytosol] | several | - | k141_146_97 or k141_96_87 | -
DCYTt2: Deoxycytidine transport in via proton symport | Deoxycytidine [extracellular space] + H+ [extracellular space] => Deoxycytidine [cytosol] + H+ [cytosol] | several | - | k141_146_97 or k141_96_87 or k141_96_90 | -
DGSNt2: Deoxyguanosine transport in via proton symport | Deoxyguanosine [extracellular space] + H+ [extracellular space] => Deoxyguanosine [cytosol] + H+ [cytosol] | several | - | k141_146_97 | -
DINSt2: Deoxyinosine transport in via proton symport | Deoxyinosine [extracellular space] + H+ [extracellular space] => Deoxyinosine [cytosol] + H+ [cytosol] | several | - | k141_146_97 | -
DRIBabc: Deoxyribose transport via ABC system | ATP [cytosol] + Deoxyribose [extracellular space] + H2O [cytosol] => ADP [cytosol] + Deoxyribose [cytosol] + H+ [cytosol] + Phosphate [cytosol] | several | - | k141_82_83 and k141_82_84 and k141_82_85 and k141_82_86 | -
DURIt2: Deoxyuridine transport in via proton symport | Deoxyuridine [extracellular space] + H+ [extracellular space] => Deoxyuridine [cytosol] + H+ [cytosol] | several | - | k141_146_97 or k141_96_87 | -
D_LACt2: D lactate transport via proton symport | H+ [extracellular space] + D-Lactate [extracellular space] => H+ [cytosol] + D-Lactate [cytosol] | several | - | k141_137_37 | -
ETHAt: Ethanolamine transport via diffusion  extracellular | Ethanolamine [extracellular space] <=> Ethanolamine [cytosol] | several | - | k141_146_57 | -
FE2t: Iron  II  transport | Fe2+ [extracellular space] => Fe2+ [cytosol] | several | - | k141_167_81 or k141_184_33 or k141_63_12 or k141_63_148 | -
FORt: Formate transport via diffusion | Formate [cytosol] => Formate [extracellular space] | several | - | k141_209_106 | -
FRUpts2: Fructose transport via PEP:Pyr PTS (f6p generating) | D-Fructose [extracellular space] + Phosphoenolpyruvate [cytosol] => D-Fructose 6-phosphate [cytosol] + Pyruvate [cytosol] | several | - | k141_96_84 or (k141_123_119 and k141_93_208) or (k141_123_121 and k141_96_84) or (k141_167_119 and k141_167_120) or (k141_123_118 and k141_169_15 and k141_93_208) or (k141_123_119 and k141_169_14 and k141_93_208) or (k141_123_119 and k141_169_14 and k141_93_206 and k141_93_208) | -
FUMt2_2: Fumarate transport via proton symport (2 H) | Fumarate [extracellular space] + 2 H+ [extracellular space] => Fumarate [cytosol] + 2 H+ [cytosol] | several | - | k141_33_8 | -
GLCt2: D-glucose transport in via proton symport | D-Glucose [extracellular space] + H+ [extracellular space] => D-Glucose [cytosol] + H+ [cytosol] | several | - | k141_145_197 or k141_82_16 | -
GLNt2r: L glutamine reversible transport via proton symport | L-Glutamine [extracellular space] + H+ [extracellular space] => L-Glutamine [cytosol] + H+ [cytosol] | several | - | k141_96_95 | -
GLYALDt: Glyceraldehyde facilitated diffusion | D-Glyceraldehyde [extracellular space] <=> D-Glyceraldehyde [cytosol] | several | - | k141_167_94 or k141_209_80 | -
GLYCLTt2r: Glycolate transport via proton symport, reversible | Glycolate [extracellular space] + H+ [extracellular space] => Glycolate [cytosol] + H+ [cytosol] | several | - | k141_137_37 or k141_39_58 | -
GLYCt: Glycerol transport via channel | Glycerol [cytosol] <=> Glycerol [extracellular space] | several | - | k141_167_94 or k141_209_80 | -
GLYt2r: Glycine reversible transport via proton symport | Glycine [extracellular space] + H+ [extracellular space] => Glycine [cytosol] + H+ [cytosol] | several | - | k141_168_174 or k141_184_51 or k141_191_62 or k141_96_95 | -
GLYt4: Glycine transport via sodium symport | Glycine [extracellular space] + Sodium [extracellular space] => Glycine [cytosol] + Sodium [cytosol] | several | - | k141_168_174 | -
GUAt: Guanine transport | Guanine [extracellular space] <=> Guanine [cytosol] | several | - | k141_203_21 | -
GUAt2r: Guanine reversible transport via proton symport | Guanine [extracellular space] + H+ [extracellular space] => Guanine [cytosol] + H+ [cytosol] | several | - | k141_144_17 or k141_82_49 | -
H2Ot: H2O transport via diffusion | H2O [extracellular space] <=> H2O [cytosol] | several | - | k141_167_94 or k141_209_80 or k141_82_16 (can also be spontaneous) | -
HXANt2r: Hypoxanthine reversible transport via proton symport | H+ [extracellular space] + Hypoxanthine [extracellular space] => H+ [cytosol] + Hypoxanthine [cytosol] | several | - | k141_144_17 or k141_82_49 | -
LYSt2r: L lysine reversible transport via proton symport | H+ [extracellular space] + L-Lysine [extracellular space] => H+ [cytosol] + L-Lysine [cytosol] | several | - | k141_96_95 | -
LYSt5r: LYStiDF | L-Lysine [extracellular space] <=> L-Lysine [cytosol] | several | - | k141_203_9 or k141_96_95 | -
L_LACt2r: L lactate reversible transport via proton symport | H+ [extracellular space] + L-Lactate [extracellular space] => H+ [cytosol] + L-Lactate [cytosol] | several | - | k141_137_37 or k141_140_19 or k141_39_58 | -
MALTTTRabc: Maltotetraose transport via ABC system | ATP [cytosol] + H2O [cytosol] + Maltotetraose [extracellular space] => ADP [cytosol] + H+ [cytosol] + Maltotetraose [cytosol] + Phosphate [cytosol] | several | 3.6.3 | k141_169_27 and k141_169_28 and k141_169_29 | -
MALTt2: Maltose transport in via proton symport | H+ [extracellular space] + Maltose [extracellular space] => H+ [cytosol] + Maltose [cytosol] | several | - | k141_168_212 | -
MALt2_2: Malate transport via proton symport (2 H) | 2 H+ [extracellular space] + L-Malate [extracellular space] => 2 H+ [cytosol] + L-Malate [cytosol] | several | - | k141_33_8 | -
MANt2: D mannose transport in via proton symport | H+ [extracellular space] + D-Mannose [extracellular space] => H+ [cytosol] + D-Mannose [cytosol] | several | - | k141_145_35 or k141_168_212 | -
NAt: Sodium transport (uniport) | Sodium [extracellular space] => Sodium [cytosol] | several | - | k141_169_60 or k141_82_16 | -
NAt3_1: Sodium proton antiporter  HNA is 11 | H+ [extracellular space] + Sodium [cytosol] => H+ [cytosol] + Sodium [extracellular space] | several | - | k141_146_198 or k141_168_183 or k141_169_60 or k141_203_16 | -
NH4t: Ammonia reversible transport | Ammonium [extracellular space] <=> Ammonium [cytosol] | several | - | k141_167_94 or k141_203_42 | -
NMNTP: Nmntp | H+ [extracellular space] + NMN [extracellular space] => H+ [cytosol] + NMN [cytosol] | several | - | k141_40_55 | -
PIt2r: Phosphate reversible transport via symport | H+ [extracellular space] + Phosphate [extracellular space] => H+ [cytosol] + Phosphate [cytosol] | several | - | k141_137_18 or k141_145_227 | -
PNTOt2: Pantothenate reversible transport via proton symport | H+ [extracellular space] + (R)-Pantothenate [extracellular space] => H+ [cytosol] + (R)-Pantothenate [cytosol] | several | - | k141_169_62 | -
PROt2r: L proline reversible transport via proton symport | H+ [extracellular space] + L-Proline [extracellular space] => H+ [cytosol] + L-Proline [cytosol] | several | - | k141_123_234 or k141_161_60 or k141_169_101 or k141_203_93 or k141_26_1 | -
PROt4: Na+/Proline-L symporter | Sodium [extracellular space] + L-Proline [extracellular space] => Sodium [cytosol] + L-Proline [cytosol] | several | - | k141_161_60 | -
PYRt2: Pyruvate transport in via proton symport | H+ [extracellular space] + Pyruvate [extracellular space] => H+ [cytosol] + Pyruvate [cytosol] | several | - | k141_145_227 | -
SUCCt2r: Succinate transport via proton symport | H+ [extracellular space] + Succinate [extracellular space] => H+ [cytosol] + Succinate [cytosol] | several | - | k141_169_129 or k141_33_8 or k141_40_36 | -
THMDt4: Thymidine transport in via sodium symport | Sodium [extracellular space] + Thymidine [extracellular space] => Sodium [cytosol] + Thymidine [cytosol] | several | - | k141_146_97 or k141_96_87 | -
THYMt: Thymine reversible transport via facilated diffusion | Thymine [extracellular space] <=> Thymine [cytosol] | several | - | k141_203_21 | -
URAt: Uracil transport via facilated diffusion | Uracil [extracellular space] <=> Uracil [cytosol] | several | - | k141_146_11 or k141_203_21 | -
UREAt: Urea transport via facilitate diffusion | Urea [extracellular space] <=> Urea [cytosol] | several | - | k141_167_94 or k141_209_80 or k141_82_16 | -
URIt2: Uridine transport in via proton symport | H+ [extracellular space] + Uridine [extracellular space] => H+ [cytosol] + Uridine [cytosol] | several | - | k141_146_97 or k141_96_87 or k141_96_90 | -
XYLt: D xylose reversible transport | D-Xylose [extracellular space] <=> D-Xylose [cytosol] | several | - | k141_144_2 or (k141_123_126 and k141_93_206 and k141_93_208) | -
ORNt: Ornithine transport via diffusion | Ornithine [extracellular space] <=> Ornithine [cytosol] | several | - | k141_203_9 | -
PTRCORNt7: Putrescine/ornithine antiporter | Ornithine [cytosol] + Putrescine [extracellular space] <=> Ornithine [extracellular space] + Putrescine [cytosol] | several | - | k141_169_132 | -
ORNt2r: Orntithine reversible transport in via proton symport | H+ [extracellular space] + Ornithine [extracellular space] => H+ [cytosol] + Ornithine [cytosol] | several | - | k141_96_95 | -

Genes: k141_145_335, k141_146_83, k141_168_49, k141_168_177, k141_123_53, k141_26_1, k141_40_36, k141_168_174, k141_191_62, k141_96_95, k141_203_9, k141_20_7, k141_198_4, k141_203_176, k141_93_189, k141_209_80, k141_93_118, k141_146_97, k141_96_87, k141_96_90, k141_82_83, k141_82_84, k141_82_85, k141_82_86, k141_137_37, k141_146_57, k141_167_81, k141_184_33, k141_63_12, k141_63_148, k141_209_106, k141_96_84, k141_123_119, k141_93_208, k141_123_121, k141_167_119, k141_167_120, k141_123_118, k141_169_15, k141_169_14, k141_93_206, k141_33_8, k141_145_197, k141_82_16, k141_167_94, k141_39_58, k141_184_51, k141_203_21, k141_144_17, k141_82_49, k141_140_19, k141_169_27, k141_169_28, k141_169_29, k141_168_212, k141_145_35, k141_169_60, k141_146_198, k141_168_183, k141_203_16, k141_203_42, k141_40_55, k141_137_18, k141_145_227, k141_169_62, k141_123_234, k141_161_60, k141_169_101, k141_203_93, k141_169_132, k141_169_129, k141_146_11, k141_144_2, k141_123_126